Pyruvate metabolism in Lentilactobacillus parabuchneri
Subsystem of Lactobacillus parabuchneri strain DSM 15352 (Tjmoutinho/Lactobacillus), a genome-scale metabolic model of Lentilactobacillus parabuchneri. It holds 12 reactions and 17 genes.
The model file names no subsystems; reactions are grouped by the subsystem or pathway that their identifiers have in BiGG, VMH, KEGG or MetaCyc, so a group may be only a fragment of its pathway.

1. (R)-Lactate:ferricytochrome-c 2-oxidoreductase (rxn00146_c), EC 1.1.2.4
   2 Cytochrome c3+ + D-Lactate <=> Pyruvate + 2 H+ + 2 Cytochrome c2+  (cytosol)
   Genes: 152331_._3_._peg_._154 or 152331_._3_._peg_._602

2. Pyruvate:oxygen 2-oxidoreductase (phosphorylating) (rxn00152_c), EC 1.2.3.3
   O2 + Phosphate + Pyruvate + H+ => CO2 + H2O2 + Acetylphosphate  (cytosol)
   Genes: 152331_._3_._peg_._113 or 152331_._3_._peg_._733

3. diphosphate:acetate phosphotransferase (rxn00230_c), EC 2.7.2.12
   PPi + Acetate <=> Phosphate + Acetylphosphate  (cytosol)
   Genes: 152331_._3_._peg_._2394 or 152331_._3_._peg_._2537 or 152331_._3_._peg_._290

4. (R)-Lactate:NAD+ oxidoreductase (rxn00500_c), EC 1.1.1.28
   NAD + D-Lactate <=> NADH + Pyruvate + H+  (cytosol)
   Genes: (152331_._3_._peg_._154 or 152331_._3_._peg_._602) or (152331_._3_._peg_._154 or 152331_._3_._peg_._602)

5. (S)-Lactate:ferricytochrome-c 2-oxidoreductase (rxn00145_c), EC 1.1.2.3
   2 Cytochrome c3+ + L-Lactate <=> Pyruvate + 2 H+ + 2 Cytochrome c2+  (cytosol)
   Genes: 152331_._3_._peg_._146 or 152331_._3_._peg_._149 or 152331_._3_._peg_._2286

6. ATP:pyruvate,phosphate phosphotransferase (rxn00151_c), EC 2.7.9.1
   ATP + Phosphate + Pyruvate <=> PPi + AMP + Phosphoenolpyruvate + 2 H+  (cytosol)
   Genes: 152331_._3_._peg_._1714

7. phosphate:oxaloacetate carboxy-lyase (adding phosphate;phosphoenolpyruvate-forming) (rxn00251_c), EC 4.1.1.31
   Phosphate + Oxaloacetate + H+ <=> H2O + CO2 + Phosphoenolpyruvate  (cytosol)
   Genes: 152331_._3_._peg_._2465

8. oxaloacetate carboxy-lyase (pyruvate-forming) (rxn00162_c), EC 1.1.1.38, 1.1.1.40, 4.1.1.112
   Oxaloacetate + H+ => CO2 + Pyruvate  (cytosol)
   Genes: 152331_._3_._peg_._502

9. (S)-lactaldehyde:NAD+ oxidoreductase (rxn01053_c), EC 1.2.1.-, 1.2.1.21, 1.2.1.22
   H2O + NAD + L-Lactaldehyde <=> NADH + 2 H+ + L-Lactate  (cytosol)
   Genes: 152331_._3_._peg_._2476

10. (S)-lactate acetaldehyde-lyase (formate-forming) (rxn00542_c), EC 4.1.2.36
   L-Lactate <=> Formate + Acetaldehyde  (cytosol)
   Genes: 152331_._3_._peg_._1913

11. (S)-malate:NAD+ oxidoreductase (decarboxylating) (rxn00159_c), EC 1.1.1.38, 1.1.1.39
   NAD + L-Malate => NADH + CO2 + Pyruvate  (cytosol)
   Genes: 152331_._3_._peg_._2128

12. (R)-S-Lactoylglutathione methylglyoxal-lyase (isomerizing) (rxn01834_c), EC 4.4.1.5
   (R)-S-Lactoylglutathione <=> GSH + 2-Oxopropanal  (cytosol)
   Genes: 152331_._3_._peg_._2159

Genes: 152331_._3_._peg_._113, 152331_._3_._peg_._733, 152331_._3_._peg_._154, 152331_._3_._peg_._602, 152331_._3_._peg_._2465, 152331_._3_._peg_._502, 152331_._3_._peg_._146, 152331_._3_._peg_._149, 152331_._3_._peg_._2286, 152331_._3_._peg_._2476, 152331_._3_._peg_._1714, 152331_._3_._peg_._2128, 152331_._3_._peg_._2394, 152331_._3_._peg_._2537, 152331_._3_._peg_._290, 152331_._3_._peg_._1913, 152331_._3_._peg_._2159